One subsystem of 28131.7 (emmamglass/PATHGENN), a genome-scale metabolic model of Prevotella intermedia: 13 reactions and 12 genes.
The model file names no subsystems; reactions are grouped by the subsystem or pathway that their identifiers have in BiGG, VMH, KEGG or MetaCyc, so a group may be only a fragment of its pathway.
Gene identifiers with a prefix, such as pit:PIN17_A1073, appear to be sequence matches in KEGG and can belong to other species.

- 2-amino-4-oxo-4,7-dihydro-3H-pyrrolo[2,3-d]pyrimidine-5-carboxylate + ATP + NH3 -> 7-Cyano-7-deazaguanine + H2O + ADP + Phosphate + H+ in the cytosol. 7-carboxy-7-carbaguanine:ammonia ligase (ADP-forming) (EC 6.3.4.20), encoded by pit:PIN17_A1073.
- H2O + GTP -> Formamidopyrimidine nucleoside triphosphate + H+ in the cytosol. Gtp 8,9-Hydrolase (EC 3.5.4.16), encoded by pit:PIN17_A1905 or hmr:Hipma_1247 or wsu:WS2117.
- H2O + Formamidopyrimidine nucleoside triphosphate <-> 2,5-Diaminopyrimidine nucleoside triphosphate + Formate + H+ in the cytosol. Formamidopyrimidine Nucleoside Triphosphate Amidohydrolase (EC 3.5.4.16), encoded by pit:PIN17_A1905 or hmr:Hipma_1247 or wsu:WS2117.
- 2,5-Diaminopyrimidine nucleoside triphosphate <-> 2,5-Diamino-6-(5'-triphosphoryl-3',4'-trihydroxy-2'-oxopentyl)- amino-4-oxopyrimidine in the cytosol. 2,5-Diaminopyrimidine Nucleoside Triphosphate Mutase (EC 3.5.4.16), encoded by pit:PIN17_A1905 or hmr:Hipma_1247 or wsu:WS2117.
- 2,5-Diamino-6-(5'-triphosphoryl-3',4'-trihydroxy-2'-oxopentyl)- amino-4-oxopyrimidine -> 7,8-Dihydroneopterin 3'-triphosphate + H2O in the cytosol. 2-Amino-4-Hydroxy-6-(Erythro-1,2,3-Trihydroxypropyl) Dihydropteridine Triphosphate Hydrolase (EC 3.5.4.16), encoded by pit:PIN17_A1905 or hmr:Hipma_1247 or wsu:WS2117.
- 3 H2O + 7,8-Dihydroneopterin 3'-triphosphate -> Dihydroneopterin + 3 Phosphate + 2 H+ in the cytosol. 2-Amino-4-Hydroxy-6-(Erythro-1,2,3-Trihydroxypropyl) Dihydropteridine Triphosphate Phosphohydrolase (Alkaline Optimum) (EC 3.1.3.1), encoded by llm:llmg_1854.
- Dihydroneopterin <-> Glycolaldehyde + 6-hydroxymethyl dihydropterin in the cytosol. Dihydroneopterin Aldolase (EC 4.1.2.25), encoded by pit:PIN17_A1881.
- 6-hydroxymethyl dihydropterin + ATP <-> 2-Amino-4-hydroxy-6-hydroxymethyl-7-8-dihydropteridinediphosphate + AMP + 2 H+ in the cytosol. 2-amino-4-hydroxy-6-hydroxymethyldihydropteridine diphosphokinase (EC 2.7.6.3), encoded by pit:PIN17_A1921 or pit:PIN17_A1889.
- ABEE + 2-Amino-4-hydroxy-6-hydroxymethyl-7-8-dihydropteridinediphosphate -> PPi + Dihydropteroate in the cytosol. (2-amino-4-hydroxy-7,8-dihydropteridin-6-yl)methyl-diphosphate:4-aminobenzoate 2-amino-4-hydroxydihydropteridine-6-methenyltransferase (EC 2.5.1.15), encoded by pit:PIN17_A0637.
- L-Glutamate + Dihydropteroate + ATP -> ADP + Phosphate + H+ + Dihydrofolate in the cytosol. 7,8-dihydrofolate synthetase (EC 6.3.2.12, 6.3.2.17), encoded by pit:PIN17_A1570.
- ABEE + 6-hydroxymethyl dihydropterin <-> H2O + Dihydropteroate in the cytosol. 2-Amino-4-hydroxy-6-hydroxymethyl-7,8-dihydropteridine:4- (EC 2.5.1.15), encoded by pit:PIN17_A0637.
- L-Glutamine + Chorismate <-> ADC + L-Glutamate in the cytosol. Aminodeoxychorismate Synthase (EC 2.6.1.85), encoded by pit:PIN17_A1353.
- ADC -> Pyruvate + H+ + ABEE in the cytosol. Aminodeoxychorismate Lyase (EC 4.1.3.38), encoded by pit:PIN17_A1352.

Subsystem: Folate biosynthesis